Atrazine degradation in Actinoplanes sp. (strain ATCC 31044 / CBS 674.73 / SE50/110)
Subsystem of Path2Models BMID000000142393, a genome-scale metabolic model of Actinoplanes sp. (strain ATCC 31044 / CBS 674.73 / SE50/110). It holds 1 reaction and 3 genes.
The model assigns no subsystems; reactions are grouped by the KEGG pathway of their KEGG reaction, so a group may be only a fragment of its pathway. Arrows are two-way because the pipeline did not curate directions.

- 2 H(+) + urea + H2O <=> CO(2) + 2 NH4(+) in the intracellular. Urea amidohydrolase (EC 3.5.1.5), encoded by ACPL_6513 or ACPL_6514 or ACPL_6515.